Cardiolipin Biosynthesis CL(i-12:0/16:0/i-20:0/24:0) (SMP0235360)

Organism: Homo sapiens
Category: Metabolite Pathway / Metabolic

Summary:
Cardiolipin (CL) is an important component of the inner mitochondrial membrane where it constitutes about 20% of the total lipid composition. It is essential for the optimal function of numerous enzymes that are involved in mitochondrial energy metabolism (Wikipedia). Cardiolipin biosynthesis occurs mainly in the mitochondria, but there also exists an alternative synthesis route for CDP-diacylglycerol that takes place in the endoplasmic reticulum. This second route may supplement this pathway. All membrane-localized enzymes are coloured dark green in the image. First, dihydroxyacetone phosphate (or glycerone phosphate) from glycolysis is used by the cytosolic enzyme glycerol-3-phosphate dehydrogenase [NAD(+)] to synthesize sn-glycerol 3-phosphate. Second, the mitochondrial outer membrane enzyme glycerol-3-phosphate acyltransferase esterifies an acyl-group to the sn-1 position of sn-glycerol 3-phosphate to form 1-acyl-sn-glycerol 3-phosphate (lysophosphatidic acid or LPA). Third, the enzyme 1-acyl-sn-glycerol-3-phosphate acyltransferase converts LPA into phosphatidic acid (PA or 1,2-diacyl-sn-glycerol 3-phosphate) by esterifying an acyl-group to the sn-2 position of the glycerol backbone. PA is then transferred to the inner mitochondrial membrane to continue cardiolipin synthesis. Fourth, magnesium-dependent phosphatidate cytidylyltransferase catalyzes the conversion of PA into CDP-diacylglycerol. Fifth, CDP-diacylglycerol--glycerol-3-phosphate 3-phosphatidyltransferase synthesizes phosphatidylglycerophosphate (PGP). Sixth, phosphatidylglycerophosphatase and protein-tyrosine phosphatase dephosphorylates PGP to form phosphatidylglycerol (PG). Last, cardiolipin synthase catalyzes the synthesis of cardiolipin by transferring a phosphatidyl group from a second CDP-diacylglycerol to PG. It requires a divalent metal cation cofactor.

Proteins:
Glycerol-3-phosphate dehydrogenase [NAD(+)], cytoplasmic (GPD1, P21695); 1-Acyl-sn-glycerol-3-phosphate acyltransferase epsilon (AGPAT5, Q9NUQ2); Phosphatidate cytidylyltransferase 2 (CDS2, O95674); CDP-diacylglycerol--glycerol-3-phosphate 3-phosphatidyltransferase, mitochondrial (PGS1, Q32NB8); Phosphatidylglycerophosphatase and protein-tyrosine phosphatase 1 (PTPMT1, Q8WUK0); Cardiolipin synthase (CRLS1, Q9UJA2); Glycerol-3-phosphate acyltransferase

Genes in the diagram:
GPAM

Metabolites:
Coenzyme A; Cytidine monophosphate; Cytidine triphosphate; Dihydroxyacetone phosphate; Glycerol 3-phosphate; Hydrogen Ion; Isododecanoyl-CoA; LysoPA(i-12:0/0:0); NAD; NADH; PG(16:0/16:0); Phosphate; Pyrophosphate; Water

Reactions among these elements:
1. Dihydroxyacetone phosphate + NADH => Glycerol 3-phosphate + NAD; catalysed by Glycerol-3-phosphate dehydrogenase [NAD(+)], cytoplasmic (GPD1)
2. Isododecanoyl-CoA + Glycerol 3-phosphate => Coenzyme A + LysoPA(i-12:0/0:0); catalysed by Glycerol-3-phosphate acyltransferase (GPAM)

References:
PMID 16678169, PMID 21173190, PMID 22409430, PMID 16460752, PMID 24549054, PMID 7772607, PMID 14702039, PMID 17974005